One subsystem of AGORA2 Escherichia coli P0301867 13, a genome-scale metabolic model of Escherichia coli P0301867 13, version 2.01: 24 reactions and 18 genes.

1. 4-amino-4-deoxychorismate synthase, EC 2.6.1.85
   chorismate + L-glutamine => 4-amino-4-deoxychorismate + L-glutamate  (cytosol)
   Genes: 1125642.3.2073_22.peg or 1125642.3.3806_21.peg

2. 4-aminobenzoate synthase, EC 4.1.3.38
   4-amino-4-deoxychorismate => 4-Aminobenzoate + H+ + Pyruvate  (cytosol)
   Genes: 1125642.3.1311.peg

3. dihydropteroate synthase, EC 2.5.1.15
   2-Amino-4-hydroxy-6-hydroxymethyl-7,8-dihydropteridine + 4-Aminobenzoate => Dihydropteroate + H2O  (cytosol)
   Genes: ECP030186713_RS18325

4. dihydrofolate synthase, EC 6.3.2.12
   ATP + Dihydropteroate + L-glutamate => ADP + 7,8-Dihydrofolate + H+ + phosphate  (cytosol)
   Genes: 1125642.3.2621_11_19.peg

5. dihydrofolate reductase, EC 1.5.1.3
   7,8-Dihydrofolate + NADP+ <=> Folate + NADPH  (cytosol)
   Genes: ECP030186713_RS09455 or ECP030186713_RS00600

6. Dihydrofolate Reductase, EC 1.5.1.3
   7,8-Dihydrofolate + H+ + NADPH <=> NADP+ + 5,6,7,8-Tetrahydrofolate  (cytosol)
   Genes: 1125642.3.109_12.peg

7. TetrahydrofolateL-glutamate gamma-ligase (ADP-forming), EC 6.3.2.17
   ATP + L-glutamate + 5,6,7,8-Tetrahydrofolate => ADP + H+ + phosphate + Tetrahydrofolyl-[Glu](2)  (cytosol)
   Genes: 1125642.3.2621_11_19.peg

8. dihydropteroate synthase, EC 2.5.1.15
   2-Amino-4-hydroxy-6-hydroxymethyl-7,8-dihydropteridine diphosphate + 4-Aminobenzoate => Dihydropteroate + Diphosphate  (cytosol)
   Genes: 1125642.3.3630.peg

9. Folylpolyglutamate Synthetase (10Fthf), EC 6.3.2.17
   10-Formyltetrahydrofolate + ATP + 4 L-glutamate => 10-formyltetrahydrofolate-[Glu](5) + ADP + 3 H2O + H+ + phosphate  (cytosol)
   Genes: ECP030186713_RS13260 and ECP030186713_RS13260

10. alkaline phosphatase (Dihydroneopterin), EC 3.1.3.1
   7,8-dihydroneopterin 3-triphosphate(4-) + 3 H2O => Dihydroneopterin + 2 H+ + 3 phosphate  (cytosol)

11. dihydroneopterin aldolase, EC 4.1.2.25
   Dihydroneopterin => 2-Amino-4-hydroxy-6-hydroxymethyl-7,8-dihydropteridine + glycolaldehyde  (cytosol)
   Genes: 1125642.3.3499_7.peg

12. 2-amino-4-hydroxy-6-hydroxymethyldihydropteridine diphosphokinase, EC 2.7.6.3
   2-Amino-4-hydroxy-6-hydroxymethyl-7,8-dihydropteridine + ATP => 2-Amino-4-hydroxy-6-hydroxymethyl-7,8-dihydropteridine diphosphate + AMP + H+  (cytosol)
   Genes: 1125642.3.203.peg

13. Meso-diaminopimelate D-dehydrogenase, EC 1.4.1.16
   meso-2,6-Diaminoheptanedioate + H2O + NADP+ <=> H+ + L-2-Amino-6-oxopimelate + NADPH + Ammonium  (cytosol)
   Genes: 1125642.3.3123.peg

14. Dihydroneopterin triphosphate pyrophosphatase, EC 3.6.1.-
   7,8-dihydroneopterin 3-triphosphate(4-) + H2O => Dihydroneopterin monophosphate + H+ + Diphosphate  (cytosol)

15. Dihydroneopterin monophosphate dephosphorylase, EC 3.6.1.-
   Dihydroneopterin monophosphate + H2O => Dihydroneopterin + phosphate  (cytosol)

16. 5-Formethyltetrahydrofolate Cyclo-Ligase, EC 6.3.3.2
   5-formyltetrahydrofolate(2-) + ATP => ADP + 5,10-Methenyltetrahydrofolate + phosphate  (cytosol)
   Genes: ECP030186713_RS16240

17. Methenyltetrahydrofolate Cyclohydrolase, EC 3.5.4.9
   H2O + 5,10-Methenyltetrahydrofolate <=> 10-Formyltetrahydrofolate + H+  (cytosol)
   Genes: ECP030186713_RS03320 and ECP030186713_RS03320

18. formyltetrahydrofolate deformylase, EC 3.5.1.10
   10-Formyltetrahydrofolate + H2O => Formate + H+ + 5,6,7,8-Tetrahydrofolate  (cytosol)
   Genes: ECP030186713_RS07305

19. Methylenetetrahydrofolate Dehydrogenase (NADP), EC 1.5.1.5
   5,10-Methylenetetrahydrofolate + NADP+ <=> 5,10-Methenyltetrahydrofolate + NADPH  (cytosol)
   Genes: ECP030186713_RS03320 and ECP030186713_RS03320

20. methylenetetrahydrofolate reductase NADPH2, EC 1.5.1.20
   5-Methyltetrahydrofolate + NADP+ <=> 2 H+ + 5,10-Methylenetetrahydrofolate + NADPH  (cytosol)
   Genes: ECP030186713_RS22780

21. GTP 7, 8-8, 9-Dihydrolase, EC 3.5.4.16
   GTP + H2O => Formamidopyrimidine nucleoside triphosphate  (cytosol)
   Genes: ECP030186713_RS12340

22. Formamidopyrimidine Nucleoside Triphosphate 7, 8-8, 9-Dihydrolase, EC 3.5.4.16
   Formamidopyrimidine nucleoside triphosphate + H2O => 2,5-Diaminopyrimidine nucleoside triphosphate + Formate + H+  (cytosol)
   Genes: ECP030186713_RS12340

23. GTP 7, 8-8, 9-Dihydrolase, EC 3.5.4.16
   2,5-Diaminopyrimidine nucleoside triphosphate => 2,5-Diamino-6-(5-triphosphoryl-3,4-trihydroxy-2-oxopentyl)- amino-4-oxopyrimidine  (cytosol)
   Genes: ECP030186713_RS12340

24. 2-Amino-4-Hydroxy-6- (Erythro-1, 2, 3-Trihydroxypropyl) Dihydropteridine Triphosphate 7, 8-8, 9-Dihydrolase, EC 3.5.4.16
   7,8-dihydroneopterin 3-triphosphate(4-) + H2O => 2,5-Diamino-6-(5-triphosphoryl-3,4-trihydroxy-2-oxopentyl)- amino-4-oxopyrimidine  (cytosol)
   Genes: ECP030186713_RS12340

Subsystem: Folate metabolism